Aminoacyl-tRNA biosynthesis - Mycobacterium tuberculosis UT205
KEGG pathway mtd00970
Organism: Mycobacterium tuberculosis UT205 (Prokaryotes > Bacteria > Actinomycetota > Mycobacterium)
Projected from a reference pathway through KEGG orthologs, so not all of it need apply to this organism.
Class: Genetic Information Processing > Translation

Reactions:
* L-Tyrosine => L-Tyrosyl-tRNA(Tyr). ATP + L-Tyrosine + tRNA(Tyr) <=> AMP + Diphosphate + L-Tyrosyl-tRNA(Tyr) (R02918, EC 6.1.1.1). Catalysed by tyrosyl-tRNA synthetase: tyrS (UDA_1689).
* L-Alanine => L-Alanyl-tRNA. ATP + L-Alanine + tRNA(Ala) <=> AMP + Diphosphate + L-Alanyl-tRNA (R03038, EC 6.1.1.7). Catalysed by alanyl-tRNA synthetase: alaS (UDA_2555c).
* L-Arginine => L-Arginyl-tRNA(Arg). ATP + L-Arginine + tRNA(Arg) <=> AMP + Diphosphate + L-Arginyl-tRNA(Arg) (R03646, EC 6.1.1.19). Catalysed by arginyl-tRNA synthetase: argS (UDA_1292).
* L-Asparaginyl-tRNA(Asn) => L-Aspartyl-tRNA(Asn). L-Asparaginyl-tRNA(Asn) + L-Glutamate + Orthophosphate + ADP <=> L-Aspartyl-tRNA(Asn) + L-Glutamine + ATP + H2O (R04212, EC 6.3.5.6). Catalysed by aspartyl-tRNA(Asn)/glutamyl-tRNA(Gln) amidotransferase subunit A: gatA (UDA_3011c); aspartyl-tRNA(Asn)/glutamyl-tRNA(Gln) amidotransferase subunit B: gatB (UDA_3009c); aspartyl-tRNA(Asn)/glutamyl-tRNA(Gln) amidotransferase subunit C: gatC (UDA_3012c).
* L-Cysteine => L-Cysteinyl-tRNA(Cys). ATP + L-Cysteine + tRNA(Cys) <=> AMP + Diphosphate + L-Cysteinyl-tRNA(Cys) (R03650, EC 6.1.1.16). Catalysed by cysteinyl-tRNA synthetase: cysS1 (UDA_3580c).
* Glutaminyl-tRNA => L-Glutamyl-tRNA(Gln). Glutaminyl-tRNA + L-Glutamate + Orthophosphate + ADP <=> L-Glutamyl-tRNA(Gln) + L-Glutamine + ATP + H2O (R03905, EC 6.3.5.7). Catalysed by aspartyl-tRNA(Asn)/glutamyl-tRNA(Gln) amidotransferase subunit A: gatA; aspartyl-tRNA(Asn)/glutamyl-tRNA(Gln) amidotransferase subunit B: gatB; aspartyl-tRNA(Asn)/glutamyl-tRNA(Gln) amidotransferase subunit C: gatC.
* Glycine => Glycyl-tRNA(Gly). ATP + Glycine + tRNA(Gly) <=> AMP + Diphosphate + Glycyl-tRNA(Gly) (R03654, EC 6.1.1.14). Catalysed by glycyl-tRNA synthetase: glyS (UDA_2357c).
* L-Histidine => L-Histidyl-tRNA(His). ATP + L-Histidine + tRNA(His) <=> AMP + Diphosphate + L-Histidyl-tRNA(His) (R03655, EC 6.1.1.21). Catalysed by histidyl-tRNA synthetase: hisS (UDA_2580c).
* L-Isoleucine => L-Isoleucyl-tRNA(Ile). ATP + L-Isoleucine + tRNA(Ile) <=> AMP + Diphosphate + L-Isoleucyl-tRNA(Ile) (R03656, EC 6.1.1.5). Catalysed by isoleucyl-tRNA synthetase: ileS (UDA_1536).
* L-Leucine => L-Leucyl-tRNA. ATP + L-Leucine + tRNA(Leu) <=> AMP + Diphosphate + L-Leucyl-tRNA (R03657, EC 6.1.1.4). Catalysed by leucyl-tRNA synthetase: leuS (UDA_0041).
* L-Lysine => L-Lysyl-tRNA. ATP + L-Lysine + tRNA(Lys) <=> AMP + Diphosphate + L-Lysyl-tRNA (R03658, EC 6.1.1.6). Catalysed by lysyl-tRNA synthetase, class II: lysS (UDA_3598c), lysX (UDA_1640c).
* L-Methionine => L-Methionyl-tRNA. ATP + L-Methionine + tRNA(Met) <=> AMP + Diphosphate + L-Methionyl-tRNA (R03659, EC 6.1.1.10). Catalysed by methionyl-tRNA synthetase: metS (UDA_1007c).
* L-Methionyl-tRNA + 10-Formyltetrahydrofolate <=> Tetrahydrofolate + N-Formylmethionyl-tRNA (R03940, EC 2.1.2.9). Catalysed by methionyl-tRNA formyltransferase: fmt (UDA_1406).
* L-Phenylalanine => L-Phenylalanyl-tRNA(Phe). ATP + L-Phenylalanine + tRNA(Phe) <=> AMP + Diphosphate + L-Phenylalanyl-tRNA(Phe) (R03660, EC 6.1.1.20). Catalysed by phenylalanyl-tRNA synthetase alpha chain: pheS (UDA_1649); phenylalanyl-tRNA synthetase beta chain: pheT (UDA_1650).
* L-Proline => L-Prolyl-tRNA(Pro). ATP + L-Proline + tRNA(Pro) <=> AMP + Diphosphate + L-Prolyl-tRNA(Pro) (R03661, EC 6.1.1.15). Catalysed by prolyl-tRNA synthetase: proS (UDA_2845c).
* L-Serine => L-Seryl-tRNA(Ser). ATP + L-Serine + tRNA(Ser) <=> AMP + Diphosphate + L-Seryl-tRNA(Ser) (R03662, EC 6.1.1.11). Catalysed by seryl-tRNA synthetase: serS (UDA_3834c).
* L-Threonine => L-Threonyl-tRNA(Thr). ATP + L-Threonine + tRNA(Thr) <=> AMP + Diphosphate + L-Threonyl-tRNA(Thr) (R03663, EC 6.1.1.3). Catalysed by threonyl-tRNA synthetase: thrS (UDA_2614c).
* L-Tryptophan => L-Tryptophanyl-tRNA(Trp). ATP + L-Tryptophan + tRNA(Trp) <=> AMP + Diphosphate + L-Tryptophanyl-tRNA(Trp) (R03664, EC 6.1.1.2). Catalysed by tryptophanyl-tRNA synthetase: trpS (UDA_3336c).
* L-Valine => L-Valyl-tRNA(Val). ATP + L-Valine + tRNA(Val) <=> AMP + Diphosphate + L-Valyl-tRNA(Val) (R03665, EC 6.1.1.9). Catalysed by valyl-tRNA synthetase: valS (UDA_2448c).
* L-Aspartate => L-Aspartyl-tRNA(Asp). tRNA(Asp) + L-Aspartate + ATP <=> L-Aspartyl-tRNA(Asp) + Diphosphate + AMP (R05577, EC 6.1.1.12). Catalysed by aspartyl-tRNA synthetase: aspS (UDA_2572c).
* L-Glutamate => L-Glutamyl-tRNA(Glu). tRNA(Glu) + L-Glutamate + ATP <=> L-Glutamyl-tRNA(Glu) + Diphosphate + AMP (R05578, EC 6.1.1.17). Catalysed by glutamyl-tRNA synthetase: gltS (UDA_2992c).
* L-Serine => L-Seryl-tRNA(Sec). ATP + L-Serine + tRNA(Sec) <=> AMP + Diphosphate + L-Seryl-tRNA(Sec) (R08218, EC 6.1.1.11). Catalysed by seryl-tRNA synthetase: serS.

Other genes on the map:
* tRNA-Ala-2: tRNA-Ala [K14218]
* tRNA-Ala-1: tRNA-Ala [K14218]
* tRNA-Ala-3: tRNA-Ala [K14218]
* tRNA-Arg-1: tRNA-Arg [K14219]
* tRNA-Arg-3: tRNA-Arg [K14219]
* tRNA-Arg-4: tRNA-Arg [K14219]
* tRNA-Arg-2: tRNA-Arg [K14219]
* tRNA-Asn: tRNA-Asn [K14220]
* tRNA-Asp: tRNA-Asp [K14221]
* tRNA-Cys: tRNA-Cys [K14222]
* tRNA-Gln-1: tRNA-Gln [K14223]
* tRNA-Gln-2: tRNA-Gln [K14223]
* tRNA-Glu-2: tRNA-Glu [K14224]
* tRNA-Glu-1: tRNA-Glu [K14224]
* tRNA-Gly-1: tRNA-Gly [K14225]
* tRNA-Gly-2: tRNA-Gly [K14225]
* tRNA-Gly-3: tRNA-Gly [K14225]
* tRNA-His: tRNA-His [K14226]
* tRNA-Ile: tRNA-Ile [K14227]
* tRNA-Leu-1: tRNA-Leu [K14228]
* tRNA-Leu-2: tRNA-Leu [K14228]
* tRNA-Leu-5: tRNA-Leu [K14228]
* tRNA-Leu-3: tRNA-Leu [K14228]
* tRNA-Leu-4: tRNA-Leu [K14228]
* tRNA-Lys-2: tRNA-Lys [K14229]
* tRNA-Lys-1: tRNA-Lys [K14229]
* tRNA-Met-1: tRNA-Met [K14230]
* tRNA-Met-3: tRNA-Met [K14230]
* tRNA-Met-2: tRNA-Met [K14230]
* tRNA-Phe: tRNA-Phe [K14231]
* tRNA-Pro-2: tRNA-Pro [K14232]
* tRNA-Pro-1: tRNA-Pro [K14232]
* tRNA-Pro-3: tRNA-Pro [K14232]
* tRNA-Ser-1: tRNA-Ser [K14233]
* tRNA-Ser-2: tRNA-Ser [K14233]
* tRNA-Ser-3: tRNA-Ser [K14233]
* tRNA-Ser-4: tRNA-Ser [K14233]
* tRNA-Thr-1: tRNA-Thr [K14234]
* tRNA-Thr-2: tRNA-Thr [K14234]
* tRNA-Thr-3: tRNA-Thr [K14234]
* tRNA-Trp: tRNA-Trp [K14235]
* tRNA-Tyr: tRNA-Tyr [K14236]
* tRNA-Val-3: tRNA-Val [K14237]
* tRNA-Val-2: tRNA-Val [K14237]
* tRNA-Val-1: tRNA-Val [K14237]

Compounds on the reference map, across all species:
L-Glutamate; Glycine; L-Alanine; L-Lysine; L-Aspartate; L-Arginine; L-Glutamine; L-Serine; L-Methionine; L-Tryptophan; L-Phenylalanine; L-Tyrosine; L-Cysteine; Tetrahydrofolate; L-Leucine; L-Histidine; L-Proline; L-Asparagine; L-Valine; L-Threonine; 10-Formyltetrahydrofolate; L-Isoleucine; L-Alanyl-tRNA; O-Phospho-L-serine; L-Lysyl-tRNA; L-Leucyl-tRNA; L-Arginyl-tRNA(Arg); Glutaminyl-tRNA; Glycyl-tRNA(Gly); L-Methionyl-tRNA; L-Seryl-tRNA(Ser); L-Valyl-tRNA(Val); L-Prolyl-tRNA(Pro); L-Tyrosyl-tRNA(Tyr); L-Aspartyl-tRNA(Asp); L-Glutamyl-tRNA(Glu); L-Histidyl-tRNA(His); L-Threonyl-tRNA(Thr); L-Cysteinyl-tRNA(Cys); L-Isoleucyl-tRNA(Ile); N-Formylmethionyl-tRNA; L-Asparaginyl-tRNA(Asn); L-Phenylalanyl-tRNA(Phe); L-Tryptophanyl-tRNA(Trp); L-Glutamyl-tRNA(Gln); L-Aspartyl-tRNA(Asn); L-Seryl-tRNA(Sec); L-Selenocysteinyl-tRNA(Sec); L-Pyrrolysine; O-Phosphoseryl-tRNA(Sec); O-Phosphoseryl-tRNA(Cys); L-Pyrrolysyl-tRNA(Pyl)
